Phenylalanine, tyrosine and tryptophan biosynthesis in Pseudothermotoga hypogea DSM 11164 = NBRC 106472
Subsystem of KBase model GCF_000816145.1, a genome-scale metabolic model of Pseudothermotoga hypogea DSM 11164 = NBRC 106472. It holds 7 reactions.
The model file names no subsystems; reactions are grouped by the subsystem or pathway that their identifiers have in BiGG, VMH, KEGG or MetaCyc, so a group may be only a fragment of its pathway.

- H2O + Phosphoenolpyruvate + D-Erythrose4-phosphate => Phosphate + DAHP in the cytosol. Phosphoenolpyruvate:D-erythrose-4-phosphate C-(1-carboxyvinyl)transferase (phosphate hydrolysing, 2-carboxy-2-oxoethyl-forming) (EC 2.5.1.54, 4.1.2.15), no gene assigned. KEGG R01826.
- DAHP => Phosphate + 5-Dehydroquinate in the cytosol. 2-Dehydro-3-deoxy-D-arabino-heptonate 7-phosphate phosphate-lyase (cyclyzing) (EC 4.2.3.4), no gene assigned. KEGG R03083.
- 5-Dehydroquinate => H2O + 3-Dehydroshikimate in the cytosol. 3-Dehydroquinate hydro-lyase (EC 4.2.1.10), no gene assigned. KEGG R03084.
- 3-Dehydroshikimate => H2O + Protocatechuate in the cytosol. 3-Dehydroshikimate hydro-lyase (EC 4.2.1.118), no gene assigned. KEGG R01627.
- Anthranilate + PRPP => PPi + H+ + N-5-phosphoribosyl-anthranilate in the cytosol. N-(5-Phospho-D-ribosyl)anthranilate:pyrophosphate phosphoribosyl-transferase (EC 2.4.2.18), no gene assigned. KEGG R01073.
- N-5-phosphoribosyl-anthranilate => 1-(2-carboxyphenylamino)-1-deoxyribulose 5-phosphate in the cytosol. N-(5-Phospho-beta-D-ribosyl)anthranilate ketol-isomerase (EC 5.3.1.24), no gene assigned. KEGG R03509.
- H+ + 1-(2-carboxyphenylamino)-1-deoxyribulose 5-phosphate => H2O + CO2 + Indoleglycerol phosphate in the cytosol. 1-(2-Carboxyphenylamino)-1-deoxy-D-ribulose-5-phosphate carboxy-lyase(cyclizing) (EC 4.1.1.48), no gene assigned. KEGG R03508.